Alanine and aspartate metabolism in Escherichia coli KTE210
Subsystem of AGORA2 Escherichia coli KTE210, a genome-scale metabolic model of Escherichia coli KTE210, version 2.01. It holds 12 reactions and 17 genes.

1. Alanine Racemase (ALAR), EC 5.1.1.1
   L-alanine <-> D-alanine  (cytosol)
   Genes: 1181756.3.95.peg or 1181756.3.1758.peg

2. D-alanine--D-alanine ligase (EC 6.3.2.4) (ALAALA)
   2 D-alanine + ATP -> ADP + D-Alanyl-D-alanine + H+ + phosphate  (cytosol)

3. D-Amino acid dehydrogenase (DAAD), EC 1.4.99.1
   D-alanine + FAD + H2O -> FADH2 + Ammonium + Pyruvate  (cytosol)
   Genes: A15U_RS13910 or WP_001266908.1

4. N-Acetyl-L-Aspartate Amidohydrolase (NACASPAH), EC 3.5.1.15
   N-acetyl-L-aspartate(2-) + H2O -> Acetate + L-aspartate  (cytosol)
   Genes: A15U_RS11355

5. Argininosuccinate Synthase (ARGSS), EC 6.3.4.5
   L-aspartate + ATP + L-citrulline -> AMP + N(omega)-(L-Arginino)succinate + H+ + Diphosphate  (cytosol)
   Genes: 1181756.3.3737_23.peg

6. Argininosuccinate Lyase (ARGSL), EC 4.3.2.1
   N(omega)-(L-Arginino)succinate <-> L-arginine + Fumarate  (cytosol)
   Genes: 1181756.3.1717_25.peg or 1181756.3.4645_26.peg

7. Asparagine Synthase (Glutamine-Hydrolysing) (ASNS1), EC 6.3.5.4
   L-aspartate + ATP + L-glutamine + H2O -> AMP + L-asparagine + L-glutamate + H+ + Diphosphate  (cytosol)
   Genes: 1181756.3.1192_11.peg

8. L Aspartate ammonia ligase ADP forming (ASPNH4L)
   L-aspartate + ATP + Ammonium <-> ADP + L-asparagine + H+ + phosphate  (cytosol)
   Genes: A15U_RS05270

9. L-Asparagine Amidohydrolase / Cyanoamino Acid Metabolism / Nitrogen Metabolism Ec:3.5.1.1 Ec:3.5.1.38 (r0127)
   L-asparagine + H2O -> L-aspartate + Ammonium  (cytosol)
   Genes: 1181756.3.2285_16.peg or 1181756.3.3506_15.peg

10. asparagine synthetase (ASNS2), EC 6.3.1.1
   L-aspartate + ATP + Ammonium -> AMP + L-asparagine + H+ + Diphosphate  (cytosol)
   Genes: 1181756.3.4435.peg

11. L-aspartase (ASPT), EC 4.3.1.1
   L-aspartate -> Fumarate + Ammonium  (cytosol)
   Genes: A15U_RS21260 or WP_000069437.1

12. Aspartate Transaminase (ASPTA), EC 2.6.1.1
   2-Oxoglutarate + L-aspartate <-> L-glutamate + Oxaloacetate  (cytosol)
   Genes: 1181756.3.1447.peg or 1181756.3.375.peg

Genes: 1181756.3.95.peg, 1181756.3.1758.peg, 1181756.3.1717_25.peg, 1181756.3.4645_26.peg, 1181756.3.3737_23.peg, 1181756.3.1192_11.peg, 1181756.3.4435.peg, A15U_RS05270, A15U_RS21260, WP_000069437.1, 1181756.3.1447.peg, 1181756.3.375.peg, A15U_RS13910, WP_001266908.1, A15U_RS11355, 1181756.3.2285_16.peg, 1181756.3.3506_15.peg